# Aminoacyl-tRNA biosynthesis - Edwardsiella sp. EA181011
KEGG pathway edw00970
Organism: Edwardsiella sp. EA181011 (Prokaryotes > Bacteria > Enterobacteria > Edwardsiella)
Derived from the reference map by orthology, which does not show that the pathway is active here.
Only part of this genome's gene assignments is listed here.
Class: Genetic Information Processing > Translation

## Reactions
  L-Tyrosine => L-Tyrosyl-tRNA(Tyr). ATP + L-Tyrosine + tRNA(Tyr) <=> AMP + Diphosphate + L-Tyrosyl-tRNA(Tyr) (R02918, EC 6.1.1.1). Catalysed by tyrosyl-tRNA synthetase: QY76_11650.
  L-Alanine => L-Alanyl-tRNA. ATP + L-Alanine + tRNA(Ala) <=> AMP + Diphosphate + L-Alanyl-tRNA (R03038, EC 6.1.1.7). Catalysed by alanyl-tRNA synthetase: QY76_06015, QY76_07420.
  L-Arginine => L-Arginyl-tRNA(Arg). ATP + L-Arginine + tRNA(Arg) <=> AMP + Diphosphate + L-Arginyl-tRNA(Arg) (R03646, EC 6.1.1.19). Catalysed by arginyl-tRNA synthetase: QY76_12790.
  L-Asparagine => L-Asparaginyl-tRNA(Asn). ATP + L-Asparagine + tRNA(Asn) <=> AMP + Diphosphate + L-Asparaginyl-tRNA(Asn) (R03648, EC 6.1.1.22). Catalysed by asparaginyl-tRNA synthetase: QY76_14055.
  L-Cysteine => L-Cysteinyl-tRNA(Cys). ATP + L-Cysteine + tRNA(Cys) <=> AMP + Diphosphate + L-Cysteinyl-tRNA(Cys) (R03650, EC 6.1.1.16). Catalysed by cysteinyl-tRNA synthetase: cysS (QY76_07025).
  L-Glutamine => Glutaminyl-tRNA. ATP + L-Glutamine + tRNA(Gln) <=> AMP + Diphosphate + Glutaminyl-tRNA (R03652, EC 6.1.1.18). Catalysed by glutaminyl-tRNA synthetase: QY76_07445.
  Glycine => Glycyl-tRNA(Gly). ATP + Glycine + tRNA(Gly) <=> AMP + Diphosphate + Glycyl-tRNA(Gly) (R03654, EC 6.1.1.14). Catalysed by glycyl-tRNA synthetase alpha chain: QY76_02695; glycyl-tRNA synthetase beta chain: glyS (QY76_02700).
  L-Histidine => L-Histidyl-tRNA(His). ATP + L-Histidine + tRNA(His) <=> AMP + Diphosphate + L-Histidyl-tRNA(His) (R03655, EC 6.1.1.21). Catalysed by histidyl-tRNA synthetase: hisS (QY76_06340).
  L-Isoleucine => L-Isoleucyl-tRNA(Ile). ATP + L-Isoleucine + tRNA(Ile) <=> AMP + Diphosphate + L-Isoleucyl-tRNA(Ile) (R03656, EC 6.1.1.5). Catalysed by isoleucyl-tRNA synthetase: ileS (QY76_17360).
  L-Leucine => L-Leucyl-tRNA. ATP + L-Leucine + tRNA(Leu) <=> AMP + Diphosphate + L-Leucyl-tRNA (R03657, EC 6.1.1.4). Catalysed by leucyl-tRNA synthetase: leuS (QY76_07295).
  L-Lysine => L-Lysyl-tRNA. ATP + L-Lysine + tRNA(Lys) <=> AMP + Diphosphate + L-Lysyl-tRNA (R03658, EC 6.1.1.6). Catalysed by lysyl-tRNA synthetase, class II: lysS (QY76_05700).
  L-Methionine => L-Methionyl-tRNA. ATP + L-Methionine + tRNA(Met) <=> AMP + Diphosphate + L-Methionyl-tRNA (R03659, EC 6.1.1.10). Catalysed by methionyl-tRNA synthetase: metG (QY76_14315).
  L-Methionyl-tRNA + 10-Formyltetrahydrofolate <=> Tetrahydrofolate + N-Formylmethionyl-tRNA (R03940, EC 2.1.2.9). Catalysed by methionyl-tRNA formyltransferase: fmt (QY76_04480).
  L-Phenylalanine => L-Phenylalanyl-tRNA(Phe). ATP + L-Phenylalanine + tRNA(Phe) <=> AMP + Diphosphate + L-Phenylalanyl-tRNA(Phe) (R03660, EC 6.1.1.20). Catalysed by phenylalanyl-tRNA synthetase alpha chain: QY76_11175; phenylalanyl-tRNA synthetase beta chain: pheT (QY76_11180).
  L-Proline => L-Prolyl-tRNA(Pro). ATP + L-Proline + tRNA(Pro) <=> AMP + Diphosphate + L-Prolyl-tRNA(Pro) (R03661, EC 6.1.1.15). Catalysed by prolyl-tRNA synthetase: QY76_00165.
  L-Serine => L-Seryl-tRNA(Ser). ATP + L-Serine + tRNA(Ser) <=> AMP + Diphosphate + L-Seryl-tRNA(Ser) (R03662, EC 6.1.1.11). Catalysed by seryl-tRNA synthetase: QY76_09340.
  L-Threonine => L-Threonyl-tRNA(Thr). ATP + L-Threonine + tRNA(Thr) <=> AMP + Diphosphate + L-Threonyl-tRNA(Thr) (R03663, EC 6.1.1.3). Catalysed by threonyl-tRNA synthetase: thrS (QY76_11155).
  L-Tryptophan => L-Tryptophanyl-tRNA(Trp). ATP + L-Tryptophan + tRNA(Trp) <=> AMP + Diphosphate + L-Tryptophanyl-tRNA(Trp) (R03664, EC 6.1.1.2). Catalysed by tryptophanyl-tRNA synthetase: QY76_04200, QY76_08595.
  L-Valine => L-Valyl-tRNA(Val). ATP + L-Valine + tRNA(Val) <=> AMP + Diphosphate + L-Valyl-tRNA(Val) (R03665, EC 6.1.1.9). Catalysed by valyl-tRNA synthetase: QY76_05115.
  L-Aspartate => L-Aspartyl-tRNA(Asp). tRNA(Asp) + L-Aspartate + ATP <=> L-Aspartyl-tRNA(Asp) + Diphosphate + AMP (R05577, EC 6.1.1.12). Catalysed by aspartyl-tRNA synthetase: QY76_12745.
  L-Glutamate => L-Glutamyl-tRNA(Glu). tRNA(Glu) + L-Glutamate + ATP <=> L-Glutamyl-tRNA(Glu) + Diphosphate + AMP (R05578, EC 6.1.1.17). Catalysed by glutamyl-tRNA synthetase: gltX (QY76_14510).
  L-Serine => L-Seryl-tRNA(Sec). ATP + L-Serine + tRNA(Sec) <=> AMP + Diphosphate + L-Seryl-tRNA(Sec) (R08218, EC 6.1.1.11). Catalysed by seryl-tRNA synthetase: QY76_09340.
  L-Seryl-tRNA(Sec) => L-Selenocysteinyl-tRNA(Sec). L-Seryl-tRNA(Sec) + Selenophosphoric acid <=> L-Selenocysteinyl-tRNA(Sec) + Orthophosphate (R08219, EC 2.9.1.1). Catalysed by L-seryl-tRNA(Ser) seleniumtransferase: QY76_05020.

## Other genes on the map
  QY76_14175: tRNA-Asn [K14220]
  QY76_14195: tRNA-Asn [K14220]
  QY76_03250: tRNA-Asp [K14221]
  QY76_04550: tRNA-Ile [K14227]
  QY76_12430: tRNA-Tyr [K14236]
